# Metabolic pathways - Pseudogemmatithrix spongiicola (part 4 of 4)
KEGG pathway pspc01100
Organism: Pseudogemmatithrix spongiicola (Prokaryotes > Bacteria > Gemmatimonadota > Pseudogemmatithrix)
Genes are placed on KEGG's reference pathway by orthology. The organism may not use every step.
Only part of this genome's gene assignments is listed here.

## Further reactions
- 1-(5'-Phosphoribosyl)-5-amino-4-imidazolecarboxamide <=> 5-Amino-4-imidazolecarboxyamide. 1-(5'-Phosphoribosyl)-5-amino-4-imidazolecarboxamide + Diphosphate <=> 5-Amino-4-imidazolecarboxyamide + 5-Phospho-alpha-D-ribose 1-diphosphate (R04378, EC 2.4.2.7). Catalysed by adenine phosphoribosyltransferase: Strain318_001447.
- IMP <=> Hypoxanthine. IMP + Diphosphate <=> Hypoxanthine + 5-Phospho-alpha-D-ribose 1-diphosphate (R01132, EC 2.4.2.8). Catalysed by hypoxanthine phosphoribosyltransferase: hpt.
- Dimethylallyl diphosphate <=> tRNA containing 6-isopentenyladenosine. Dimethylallyl diphosphate + tRNA adenine <=> Diphosphate + tRNA containing 6-isopentenyladenosine (R01122, EC 2.5.1.75). Catalysed by tRNA dimethylallyltransferase: miaA (Strain318_001359).
- 3-Methyl-2-oxobutanoic acid <=> L-Valine. L-Valine + H2O + NAD+ <=> 3-Methyl-2-oxobutanoic acid + Ammonia + NADH + H+ (R01434, EC 1.4.1.9). Catalysed by leucine dehydrogenase: Strain318_001092.
- (S)-3-Methyl-2-oxopentanoic acid <=> L-Isoleucine. L-Isoleucine + NAD+ + H2O <=> (S)-3-Methyl-2-oxopentanoic acid + Ammonia + NADH + H+ (R02196, EC 1.4.1.9). Catalysed by leucine dehydrogenase: Strain318_001092.
- D-Mannose <=> D-Mannose 6-phosphate. Protein N(pi)-phospho-L-histidine + D-Mannose <=> Protein histidine + D-Mannose 6-phosphate (R02630, EC 2.7.1.191). Catalysed by mannose PTS system EIID component: Strain318_001326.
- beta-D-Glucose <=> beta-D-Glucose 6-phosphate. ATP + beta-D-Glucose <=> ADP + beta-D-Glucose 6-phosphate (R01600, EC 2.7.1.2). Catalysed by glucokinase: Strain318_002005.
- CTP <=> CMP. CTP + H2O <=> CMP + Diphosphate (R00515, EC 3.6.1.9). Catalysed by nucleoside triphosphate diphosphatase: mazG.
- CMP <=> Cytidine. CMP + H2O <=> Cytidine + Orthophosphate (R00511, EC 3.1.3.5). Catalysed by 5'/3'-nucleotidase: surE; 2',3'-cyclic-nucleotide 2'-phosphodiesterase / 3'-nucleotidase / 5'-nucleotidase: Strain318_002070.
- Cytidine <=> Uridine. Cytidine + H2O <=> Uridine + Ammonia (R01878, EC 3.5.4.5). Catalysed by cytidine deaminase: cdd (Strain318_001300).
- CMP <=> Cytidine. ATP + Cytidine <=> ADP + CMP (R00513, EC 2.7.1.48). Catalysed by uridine kinase: udk (Strain318_002071).
- CMP <=> Cytidine. UTP + Cytidine <=> UDP + CMP (R00516). Catalysed by uridine kinase: udk.
- CMP <=> Cytidine. GTP + Cytidine <=> GDP + CMP (R00517, EC 2.7.1.48). Catalysed by uridine kinase: udk.
- CMP <=> Cytidine. dATP + Cytidine <=> dADP + CMP (R01548). Catalysed by uridine kinase: udk.
- CMP <=> Cytidine. dGTP + Cytidine <=> dGDP + CMP (R02091). Catalysed by uridine kinase: udk.
- CMP <=> Cytidine. dCTP + Cytidine <=> dCDP + CMP (R02371). Catalysed by uridine kinase: udk.
- CMP <=> Cytidine. dUTP + Cytidine <=> dUDP + CMP (R02372). Catalysed by uridine kinase: udk.
- CDP <=> CMP. ATP + CMP <=> ADP + CDP (R00512, EC 2.7.4.25). Catalysed by CMP/dCMP kinase: cmk (Strain318_001670).
- dCTP <=> dUTP. dCTP + H2O <=> dUTP + Ammonia (R02325, EC 3.5.4.13). Catalysed by dCTP deaminase: dcd (Strain318_001511).
- dUDP <=> dUMP. ATP + dUMP <=> ADP + dUDP (R02098, EC 2.7.4.9). Catalysed by dTMP kinase: tmk.
- L-Serine <=> Dehydroalanine. L-Serine <=> Dehydroalanine + H2O (R00590, EC 4.3.1.17). Catalysed by L-serine dehydratase: sdaAB, sdaAA.
- L-Serine <=> L-Cysteine. L-Serine + Hydrogen sulfide <=> L-Cysteine + H2O (R00891, EC 4.2.1.22). Catalysed by cystathionine beta-synthase: Strain318_002948.
- Uroporphyrinogen I <=> Coproporphyrinogen I. Uroporphyrinogen I <=> Coproporphyrinogen I + 4 CO2 (R04972, EC 4.1.1.37). Catalysed by uroporphyrinogen decarboxylase: hemE.
- Protoporphyrin <=> Magnesium protoporphyrin. ATP + Protoporphyrin + Magnesium cation + H2O <=> ADP + Orthophosphate + Magnesium protoporphyrin + 2 H+ (R03877, EC 6.6.1.1). Catalysed by magnesium chelatase subunit D: Strain318_000175.
- Magnesium protoporphyrin <=> Magnesium protoporphyrin monomethyl ester. S-Adenosyl-L-methionine + Magnesium protoporphyrin <=> S-Adenosyl-L-homocysteine + Magnesium protoporphyrin monomethyl ester (R04237, EC 2.1.1.11). Catalysed by magnesium-protoporphyrin O-methyltransferase: bchM (Strain318_000128).
- Links NADPH + Magnesium protoporphyrin monomethyl ester and NADP+ + Divinylprotochlorophyllide. Magnesium protoporphyrin monomethyl ester + 3 NADPH + 3 H+ + 3 Oxygen <=> Divinylprotochlorophyllide + 3 NADP+ + 5 H2O (R10068, EC 1.14.13.81). Catalysed by magnesium-protoporphyrin IX monomethyl ester (oxidative) cyclase: acsF (Strain318_000130).
- Divinylprotochlorophyllide <=> Protochlorophyllide. Divinylprotochlorophyllide + 2 H+ <=> Protochlorophyllide (R06271). Catalysed by divinyl protochlorophyllide a 8-vinyl-reductase: bchJ (Strain318_000843).
- Chlorophyllide <=> Chlorophyll a. Chlorophyllide + Phytyl diphosphate <=> Chlorophyll a + Diphosphate (R06284, EC 2.5.1.62). Catalysed by chlorophyll/bacteriochlorophyll a synthase: chlG (Strain318_000120).
- Protochlorophyllide <=> Chlorophyllide. Chlorophyllide + Oxidized ferredoxin + 2 ADP + 2 Orthophosphate <=> Protochlorophyllide + Reduced ferredoxin + 2 ATP + 2 H2O (R06282, EC 1.3.7.7). Catalysed by light-independent protochlorophyllide reductase subunit L: bchL (Strain318_000127); light-independent protochlorophyllide reductase subunit N: Strain318_000124; light-independent protochlorophyllide reductase subunit B: bchB (Strain318_000125).
- Heme O <=> Heme A. Heme O + H2O + 2 Acceptor <=> Heme A + 2 Reduced acceptor (R07412, EC 1.17.99.9). Catalysed by heme a synthase: Strain318_002472.
- alpha-D-Ribose 1-phosphate <=> D-Ribose 5-phosphate (R01057, EC 5.4.2.2). Catalysed by phosphomannomutase / phosphoglucomutase: Strain318_001493.
- UMP <=> UTP. UTP + H2O <=> UMP + Diphosphate (R00662, EC 3.6.1.9). Catalysed by nucleoside triphosphate diphosphatase: mazG.
- UMP <=> Uridine. UMP + H2O <=> Uridine + Orthophosphate (R00963, EC 3.1.3.5). Catalysed by 5'/3'-nucleotidase: surE; 2',3'-cyclic-nucleotide 2'-phosphodiesterase / 3'-nucleotidase / 5'-nucleotidase: Strain318_002070.
- UMP <=> Uracil. UMP + Diphosphate <=> Uracil + 5-Phospho-alpha-D-ribose 1-diphosphate (R00966, EC 2.4.2.9). Catalysed by uracil phosphoribosyltransferase: upp (Strain318_002961); pyrimidine operon attenuation protein / uracil phosphoribosyltransferase: pyrR (Strain318_001344).
- UMP <=> Uridine. UTP + Uridine <=> UDP + UMP (R00967). Catalysed by uridine kinase: udk.
- UMP <=> Uridine. GTP + Uridine <=> GDP + UMP (R00968, EC 2.7.1.48). Catalysed by uridine kinase: udk.
- UMP <=> Uridine. ITP + Uridine <=> IDP + UMP (R00970). Catalysed by uridine kinase: udk.
- UMP <=> Uridine. dGTP + Uridine <=> dGDP + UMP (R01880). Catalysed by uridine kinase: udk.
- UMP <=> Uridine. dTTP + Uridine <=> dTDP + UMP (R02097). Catalysed by uridine kinase: udk.
- UMP <=> Uridine. dCTP + Uridine <=> dCDP + UMP (R02327). Catalysed by uridine kinase: udk.
- UMP <=> Uridine. dUTP + Uridine <=> dUDP + UMP (R02332). Catalysed by uridine kinase: udk.
- Thiamin diphosphate <=> Thiamin monophosphate. Thiamin diphosphate + H2O <=> Thiamin monophosphate + Orthophosphate (R00615, EC 3.6.1.-). Catalysed by ribosome biogenesis GTPase / thiamine phosphate phosphatase: rsgA.
- Thiamin diphosphate <=> Thiamin triphosphate. Thiamin diphosphate + ADP <=> Thiamin triphosphate + AMP (R11319, EC 2.7.4.3). Catalysed by adenylate kinase: Strain318_000735.
- 2-Polyprenyl-6-methoxy-1,4-benzoquinone <=> 2-Polyprenyl-3-methyl-6-methoxy-1,4-benzoquinone. 2-Polyprenyl-6-methoxy-1,4-benzoquinone + S-Adenosyl-L-methionine <=> 2-Polyprenyl-3-methyl-6-methoxy-1,4-benzoquinone + S-Adenosyl-L-homocysteine (R08774). Catalysed by demethylmenaquinone methyltransferase / 2-methoxy-6-polyprenyl-1,4-benzoquinol methylase: ubiE.
- Links Ubiquinol and Ubiquinone. 2 Ubiquinol + Oxygen + 4 H+ <=> 2 Ubiquinone + 2 H2O + 4 H+ (R11325, EC 7.1.1.7). Catalysed by cytochrome bd ubiquinol oxidase subunit II: Strain318_000220.
- UDP-N-acetylmuramoyl-L-alanyl-D-glutamyl-6-carboxy-L-lysyl-D-alanyl-D-alanine <=> Undecaprenyl-diphospho-N-acetylmuramoyl-L-alanyl-D-glutamyl-meso-2,6-diaminopimeloyl-D-alanyl-D-alanine. UDP-N-acetylmuramoyl-L-alanyl-D-glutamyl-6-carboxy-L-lysyl-D-alanyl-D-alanine + di-trans,poly-cis-Undecaprenyl phosphate <=> UMP + Undecaprenyl-diphospho-N-acetylmuramoyl-L-alanyl-D-glutamyl-meso-2,6-diaminopimeloyl-D-alanyl-D-alanine (R05630, EC 2.7.8.13). Catalysed by phospho-N-acetylmuramoyl-pentapeptide-transferase: mraY (Strain318_001273).
- UDP-glucose <=> D-Glucose 1-phosphate. UDP-glucose + H2O <=> UMP + D-Glucose 1-phosphate (R00287, EC 3.6.1.9). Catalysed by nucleoside triphosphate diphosphatase: mazG.
- D-Glucuronolactone <=> D-Glucarate. D-Glucuronolactone + NAD+ + 2 H2O <=> D-Glucarate + NADH + H+ (R02957, EC 1.2.1.3). Catalysed by aldehyde dehydrogenase (NAD+): Strain318_001290.
- 2,5-Dioxopentanoate <=> 2-Oxoglutarate. 2,5-Dioxopentanoate + NAD+ + H2O <=> 2-Oxoglutarate + NADH + H+ (R11768, EC 1.2.1.-). Catalysed by alpha-ketoglutaric semialdehyde dehydrogenase: Strain318_000956.
- O-Succinyl-L-homoserine <=> L-Homocysteine. O-Succinyl-L-homoserine + Hydrogen sulfide <=> L-Homocysteine + Succinate (R01288, EC 2.5.1.-). Catalysed by O-succinylhomoserine sulfhydrylase: Strain318_000820.
- Indole-3-acetaldehyde <=> Indole-3-acetate. Indole-3-acetaldehyde + NAD+ + H2O <=> Indole-3-acetate + NADH + H+ (R02678, EC 1.2.1.3). Catalysed by aldehyde dehydrogenase (NAD+): Strain318_001290.
- Phenylacetyl-CoA <=> Phenylacetic acid. Phenylacetyl-CoA + H2O <=> Phenylacetic acid + CoA (R09840, EC 3.1.2.-). Catalysed by acyl-CoA thioesterase: Strain318_000831.
- 3-Hydroxyanthranilate <=> Cinnavalininate. 2 3-Hydroxyanthranilate + 4 Oxygen <=> Cinnavalininate + 2 Superoxide + 2 Hydrogen peroxide + 2 H+ (R02670, EC 1.11.1.21). Catalysed by catalase-peroxidase: katG.
- Nicotinate D-ribonucleotide <=> Deamino-NAD+. Deamino-NAD+ + H2O <=> AMP + Nicotinate D-ribonucleotide (R03004, EC 3.6.1.9). Catalysed by nucleoside triphosphate diphosphatase: mazG.
- Nicotinate D-ribonucleotide <=> Nicotinate D-ribonucleoside. Nicotinate D-ribonucleotide + H2O <=> Nicotinate D-ribonucleoside + Orthophosphate (R03346, EC 3.1.3.5). Catalysed by 5'/3'-nucleotidase: surE; 2',3'-cyclic-nucleotide 2'-phosphodiesterase / 3'-nucleotidase / 5'-nucleotidase: Strain318_002070.
- NAD+ <=> NADP+. NADPH + NAD+ <=> NADP+ + NADH (R00112, EC 1.6.1.1). Catalysed by NAD(P) transhydrogenase: sthA (Strain318_002626).
- dGDP <=> dGTP. dGTP + Pyruvate <=> dGDP + Phosphoenolpyruvate (R01858, EC 2.7.1.40). Catalysed by pyruvate kinase: pyk.
- dGDP <=> dGMP. ATP + dGMP <=> ADP + dGDP (R02090, EC 2.7.4.8). Catalysed by guanylate kinase: gmk.
- dCDP <=> dCMP. ATP + dCMP <=> ADP + dCDP (R01665, EC 2.7.4.25). Catalysed by CMP/dCMP kinase: cmk.
- 4-Methyl-2-oxopentanoate <=> L-Leucine. L-Leucine + H2O + NAD+ <=> 4-Methyl-2-oxopentanoate + Ammonia + NADH + H+ (R01088, EC 1.4.1.9). Catalysed by leucine dehydrogenase: Strain318_001092.
- L-Alanine <=> Pyruvate. L-Alanine + NAD+ + H2O <=> Pyruvate + Ammonia + NADH + H+ (R00396, EC 1.4.1.1). Catalysed by alanine dehydrogenase: ald (Strain318_001642).
- L-Alanine <=> D-Alanine (R00401, EC 5.1.1.1). Catalysed by alanine racemase: alr (Strain318_001298).
- Formate <=> CO2. Formate + NAD+ <=> H+ + CO2 + NADH (R00519, EC 1.17.1.9). Catalysed by formate dehydrogenase major subunit: fdhF (Strain318_000457).
- Indole <=> L-Tryptophan. L-Serine + Indole <=> L-Tryptophan + H2O (R00674, EC 4.2.1.20). Catalysed by tryptophan synthase alpha chain: trpA.
- Pyridoxal phosphate <=> Pyridoxamine phosphate. Pyridoxamine phosphate + H2O + Oxygen <=> Pyridoxal phosphate + Ammonia + Hydrogen peroxide (R00277, EC 1.4.3.5). Catalysed by pyridoxamine 5'-phosphate oxidase: pdxH.
- Thymidine <=> dTMP. ATP + Thymidine <=> ADP + dTMP (R01567, EC 2.7.1.21). Catalysed by thymidine kinase: Strain318_000559.
- dTTP <=> dTMP. dTTP + H2O <=> dTMP + Diphosphate (R11323, EC 3.6.1.9). Catalysed by nucleoside triphosphate diphosphatase: mazG.
- Thymidine <=> dTMP. dTMP + H2O <=> Thymidine + Orthophosphate (R01569, EC 3.1.3.5). Catalysed by 5'/3'-nucleotidase: surE; 2',3'-cyclic-nucleotide 2'-phosphodiesterase / 3'-nucleotidase / 5'-nucleotidase: Strain318_002070.
- 3-Hydroxypimeloyl-CoA <=> 3-Oxopimeloyl-CoA. 3-Hydroxypimeloyl-CoA + NAD+ <=> 3-Oxopimeloyl-CoA + NADH + H+ (R05305, EC 1.1.1.35). Catalysed by 3-hydroxyacyl-CoA dehydrogenase / enoyl-CoA hydratase / 3-hydroxybutyryl-CoA epimerase: fadJ; 3-hydroxyacyl-CoA dehydrogenase: Strain318_000192.
- 4a-Hydroxytetrahydrobiopterin <=> Dihydrobiopterin. 4a-Hydroxytetrahydrobiopterin <=> Dihydrobiopterin + H2O (R04734, EC 4.2.1.96). Catalysed by 4a-hydroxytetrahydrobiopterin dehydratase: Strain318_002559.
- Propanoate <=> Propanoyl-CoA. ATP + Propanoate + CoA <=> AMP + Diphosphate + Propanoyl-CoA (R00925, EC 6.2.1.1). Catalysed by acetyl-CoA synthetase: acs.
- D-Tagatose 6-phosphate <=> D-Tagatose 1,6-bisphosphate. D-Tagatose 6-phosphate + ATP <=> D-Tagatose 1,6-bisphosphate + ADP (R03236, EC 2.7.1.11). Catalysed by ATP-dependent phosphofructokinase / diphosphate-dependent phosphofructokinase: Strain318_002636.
- 4-Aminobutyraldehyde <=> 4-Aminobutanoate. 4-Aminobutyraldehyde + NADP+ + H2O <=> 4-Aminobutanoate + NADPH + H+ (R01986, EC 1.2.1.3). Catalysed by aldehyde dehydrogenase (NAD+): Strain318_001290.
- 4-Aminobutyraldehyde <=> 4-Aminobutanoate. 4-Aminobutyraldehyde + NAD+ + H2O <=> 4-Aminobutanoate + NADH + H+ (R02549, EC 1.2.1.3). Catalysed by aldehyde dehydrogenase (NAD+): Strain318_001290.
- N-Methylhydantoin <=> N-Carbamoylsarcosine. ATP + N-Methylhydantoin + 2 H2O <=> ADP + Orthophosphate + N-Carbamoylsarcosine (R03187, EC 3.5.2.14). Catalysed by N-methylhydantoinase A: Strain318_000965.
- L-Glutamate 5-semialdehyde <=> L-Glutamate. L-Glutamate 5-semialdehyde + NAD+ + H2O <=> L-Glutamate + NADH + H+ (R00245, EC 1.2.1.88). Catalysed by 1-pyrroline-5-carboxylate dehydrogenase: pruA.
- sn-Glycerol 3-phosphate <=> Glycerol. ATP + Glycerol <=> ADP + sn-Glycerol 3-phosphate (R00847, EC 2.7.1.30). Catalysed by glycerol kinase: glpK (Strain318_000602).
- sn-Glycerol 3-phosphate <=> 1-Acyl-sn-glycerol 3-phosphate. Acyl phosphate + sn-Glycerol 3-phosphate <=> 1-Acyl-sn-glycerol 3-phosphate + Orthophosphate (R12241, EC 2.3.1.275). Catalysed by acyl phosphate:glycerol-3-phosphate acyltransferase: plsY (Strain318_001442).
- N-Acetyl-D-glucosamine 6-phosphate <=> N-Acetylmuramic acid 6-phosphate. (R)-Lactate + N-Acetyl-D-glucosamine 6-phosphate <=> N-Acetylmuramic acid 6-phosphate + H2O (R08555, EC 4.2.1.126). Catalysed by N-acetylmuramic acid 6-phosphate etherase: murQ (Strain318_000778).
- D-Glucose 6-phosphate <=> D-Glucose. ATP + D-Glucose <=> ADP + D-Glucose 6-phosphate (R00299, EC 2.7.1.2). Catalysed by glucokinase: Strain318_002005.
- D-Glucose 6-phosphate <=> D-Fructose 6-phosphate (R00771, EC 5.3.1.9). Catalysed by glucose-6-phosphate isomerase: Strain318_000879.
- Glutathione disulfide <=> Glutathione. Hydrogen peroxide + 2 Glutathione <=> Glutathione disulfide + 2 H2O (R00274, EC 1.11.1.9). Catalysed by glutathione peroxidase: Strain318_002889.
- ITP <=> IDP. ITP + H2O <=> IDP + Orthophosphate (R00719, EC 3.6.1.73). Catalysed by inosine/xanthosine triphosphatase: yjjX (Strain318_002629).
- ITP <=> IMP. ITP + H2O <=> IMP + Diphosphate (R00720, EC 3.6.1.66, 3.6.1.8). Catalysed by nucleoside triphosphate diphosphatase: mazG.
- ITP <=> IDP. ATP + IDP <=> ADP + ITP (R00722, EC 2.7.4.6). Catalysed by nucleoside-diphosphate kinase: ndk.
- Deoxycytidine <=> dCMP. dCMP + H2O <=> Deoxycytidine + Orthophosphate (R01664, EC 3.1.3.5). Catalysed by 5'/3'-nucleotidase: surE; 2',3'-cyclic-nucleotide 2'-phosphodiesterase / 3'-nucleotidase / 5'-nucleotidase: Strain318_002070.
- Pyridoxal <=> Pyridoxamine. Pyridoxamine + H2O + Oxygen <=> Pyridoxal + Ammonia + Hydrogen peroxide (R01710, EC 1.4.3.5). Catalysed by pyridoxamine 5'-phosphate oxidase: pdxH.
- Pyridoxal <=> Pyridoxine. Pyridoxine + Oxygen <=> Pyridoxal + Hydrogen peroxide (R01711, EC 1.4.3.5). Catalysed by pyridoxamine 5'-phosphate oxidase: pdxH.
- Imidazole-4-acetaldehyde <=> Imidazole-4-acetate. Imidazole-4-acetaldehyde + NAD+ + H2O <=> Imidazole-4-acetate + NADH + H+ (R04065, EC 1.2.1.3). Catalysed by aldehyde dehydrogenase (NAD+): Strain318_001290.
- Nicotinamide-beta-riboside <=> Nicotinamide D-ribonucleotide. Nicotinamide D-ribonucleotide + H2O <=> Nicotinamide-beta-riboside + Orthophosphate (R02323, EC 3.1.3.5). Catalysed by 5'/3'-nucleotidase: surE; 2',3'-cyclic-nucleotide 2'-phosphodiesterase / 3'-nucleotidase / 5'-nucleotidase: Strain318_002070.
- Nicotinamide D-ribonucleotide <=> NAD+. NAD+ + H2O <=> AMP + Nicotinamide D-ribonucleotide (R00103, EC 3.6.1.9). Catalysed by nucleoside triphosphate diphosphatase: mazG.
- Nicotinamide D-ribonucleotide <=> NAD+. ATP + Nicotinamide D-ribonucleotide <=> Diphosphate + NAD+ (R00137, EC 2.7.7.18). Catalysed by nicotinate-nucleotide adenylyltransferase: nadD.
- Deoxycytidine <=> Deoxyuridine. Deoxycytidine + H2O <=> Deoxyuridine + Ammonia (R02485, EC 3.5.4.5). Catalysed by cytidine deaminase: cdd.
- Deoxyuridine <=> dUMP. ATP + Deoxyuridine <=> ADP + dUMP (R02099, EC 2.7.1.21). Catalysed by thymidine kinase: Strain318_000559.
- Deoxyuridine <=> dUMP. dUMP + H2O <=> Deoxyuridine + Orthophosphate (R02102, EC 3.1.3.5). Catalysed by 5'/3'-nucleotidase: surE; 2',3'-cyclic-nucleotide 2'-phosphodiesterase / 3'-nucleotidase / 5'-nucleotidase: Strain318_002070.
- beta-D-Fructose 6-phosphate <=> alpha-D-Glucose 6-phosphate. alpha-D-Glucose 6-phosphate <=> beta-D-Fructose 6-phosphate (R02740, EC 5.3.1.9). Catalysed by glucose-6-phosphate isomerase: Strain318_000879.
- 2-Deoxy-D-ribose 5-phosphate <=> D-Glyceraldehyde 3-phosphate. 2-Deoxy-D-ribose 5-phosphate <=> D-Glyceraldehyde 3-phosphate + Acetaldehyde (R01066, EC 4.1.2.4). Catalysed by deoxyribose-phosphate aldolase: deoC (Strain318_001289).
- UDP-N-acetylmuramoyl-L-alanine <=> UDP-N-acetylmuramoyl-L-alanyl-D-glutamate. ATP + UDP-N-acetylmuramoyl-L-alanine + D-Glutamate <=> ADP + Orthophosphate + UDP-N-acetylmuramoyl-L-alanyl-D-glutamate (R02783, EC 6.3.2.9). Catalysed by UDP-N-acetylmuramoylalanine--D-glutamate ligase: murD (Strain318_001274).
- UDPMurNAc(oyl-L-Ala-D-gamma-Glu-L-Lys-D-Ala-D-Ala) <=> MurAc(oyl-L-Ala-D-gamma-Glu-L-Lys-D-Ala-D-Ala)-diphospho-undecaprenol. UDPMurNAc(oyl-L-Ala-D-gamma-Glu-L-Lys-D-Ala-D-Ala) + di-trans,poly-cis-Undecaprenyl phosphate <=> UMP + MurAc(oyl-L-Ala-D-gamma-Glu-L-Lys-D-Ala-D-Ala)-diphospho-undecaprenol (R05629, EC 2.7.8.13). Catalysed by phospho-N-acetylmuramoyl-pentapeptide-transferase: mraY.
- UDP-N-acetylmuramoyl-L-alanine <=> UDP-N-acetylmuramate. ATP + UDP-N-acetylmuramate + L-Alanine <=> ADP + Orthophosphate + UDP-N-acetylmuramoyl-L-alanine (R03193, EC 6.3.2.8). Catalysed by UDP-N-acetylmuramate--alanine ligase: murC (Strain318_001277).
- 4-Trimethylammoniobutanal <=> 4-Trimethylammoniobutanoate. 4-Trimethylammoniobutanal + NAD+ + H2O <=> 4-Trimethylammoniobutanoate + NADH + H+ (R03283, EC 1.2.1.3). Catalysed by aldehyde dehydrogenase (NAD+): Strain318_001290.
- 2',3'-Cyclic AMP <=> 3'-AMP. 2',3'-Cyclic AMP + H2O <=> 3'-AMP (R03537, EC 3.1.4.16). Catalysed by 2',3'-cyclic-nucleotide 2'-phosphodiesterase / 3'-nucleotidase / 5'-nucleotidase: Strain318_002070.
- 3'-AMP <=> Adenosine. 3'-AMP + H2O <=> Adenosine + Orthophosphate (R01562, EC 3.1.3.6). Catalysed by 5'/3'-nucleotidase: surE; 2',3'-cyclic-nucleotide 2'-phosphodiesterase / 3'-nucleotidase / 5'-nucleotidase: Strain318_002070.
- 2',3'-Cyclic UMP <=> 3'-UMP. 2',3'-Cyclic UMP + H2O <=> 3'-UMP (R03538, EC 3.1.4.16). Catalysed by 2',3'-cyclic-nucleotide 2'-phosphodiesterase / 3'-nucleotidase / 5'-nucleotidase: Strain318_002070.
- 3'-UMP <=> Uridine. 3'-UMP + H2O <=> Uridine + Orthophosphate (R01877, EC 3.1.3.6). Catalysed by 5'/3'-nucleotidase: surE; 2',3'-cyclic-nucleotide 2'-phosphodiesterase / 3'-nucleotidase / 5'-nucleotidase: Strain318_002070.
- Carbamate <=> Carbamoyl phosphate. ATP + Carbamate <=> ADP + Carbamoyl phosphate (R01395, EC 6.3.5.5). Catalysed by carbamoyl-phosphate synthase large subunit: carB; carbamoyl-phosphate synthase small subunit: carA.
- D-Allose 6-phosphate <=> D-Allulose 6-phosphate (R09030, EC 5.3.1.6). Catalysed by ribose 5-phosphate isomerase B: rpiB.
- Glutaminyl-tRNA <=> L-Glutamine. ATP + L-Glutamine + tRNA(Gln) <=> AMP + Diphosphate + Glutaminyl-tRNA (R03652, EC 6.1.1.18). Catalysed by glutaminyl-tRNA synthetase: Strain318_002494.
- 2',3'-Cyclic CMP <=> 3'-CMP. 2',3'-Cyclic CMP + H2O <=> 3'-CMP (R03929, EC 3.1.4.16). Catalysed by 2',3'-cyclic-nucleotide 2'-phosphodiesterase / 3'-nucleotidase / 5'-nucleotidase: Strain318_002070.
- 3'-CMP <=> Cytidine. 3'-CMP + H2O <=> Cytidine + Orthophosphate (R02370, EC 3.1.3.6). Catalysed by 5'/3'-nucleotidase: surE; 2',3'-cyclic-nucleotide 2'-phosphodiesterase / 3'-nucleotidase / 5'-nucleotidase: Strain318_002070.
- 3-Hydroxyisovaleryl-CoA <=> 3-Methylcrotonyl-CoA. 3-Hydroxyisovaleryl-CoA <=> 3-Methylcrotonyl-CoA + H2O (R04137, EC 4.2.1.17). Catalysed by 3-hydroxyacyl-CoA dehydrogenase / enoyl-CoA hydratase / 3-hydroxybutyryl-CoA epimerase: fadJ.
- (2S,3S)-3-Hydroxy-2-methylbutanoyl-CoA <=> 2-Methylacetoacetyl-CoA. (2S,3S)-3-Hydroxy-2-methylbutanoyl-CoA + NAD+ <=> 2-Methylacetoacetyl-CoA + NADH + H+ (R04203, EC 1.1.1.35). Catalysed by 3-hydroxyacyl-CoA dehydrogenase / enoyl-CoA hydratase / 3-hydroxybutyryl-CoA epimerase: fadJ.
- (2S,3S)-3-Hydroxy-2-methylbutanoyl-CoA <=> 2-Methylbut-2-enoyl-CoA. (2S,3S)-3-Hydroxy-2-methylbutanoyl-CoA <=> 2-Methylbut-2-enoyl-CoA + H2O (R04204, EC 4.2.1.17). Catalysed by 3-hydroxyacyl-CoA dehydrogenase / enoyl-CoA hydratase / 3-hydroxybutyryl-CoA epimerase: fadJ.
- 5-Hydroxyindoleacetaldehyde <=> 5-Hydroxyindoleacetate. 5-Hydroxyindoleacetaldehyde + NAD+ + H2O <=> 5-Hydroxyindoleacetate + H+ + NADH (R04903, EC 1.2.1.3). Catalysed by aldehyde dehydrogenase (NAD+): Strain318_001290.
- 5-Hydroxykynurenamine <=> 5-Hydroxykynurenine. 5-Hydroxykynurenamine + CO2 <=> 5-Hydroxykynurenine (R04909, EC 4.1.1.28). Catalysed by aromatic-L-amino-acid/L-tryptophan decarboxylase: Strain318_000374, Strain318_002802.
- Se-Methyl-L-selenocysteine <=> Methaneselenol. Se-Methyl-L-selenocysteine + H2O <=> Pyruvate + Ammonia + Methaneselenol (R09366, EC 4.4.1.1). Catalysed by cystathionine gamma-lyase: Strain318_002010.
- Selenohomocysteine <=> L-Selenomethionine. Selenohomocysteine + 5-Methyltetrahydropteroyltri-L-glutamate <=> L-Selenomethionine + Tetrahydropteroyltri-L-glutamate (R09365, EC 2.1.1.13). Catalysed by 5-methyltetrahydrofolate--homocysteine methyltransferase: metH.
- L-Selenomethionine <=> Methaneselenol. L-Selenomethionine + H2O <=> Methaneselenol + Ammonia + 2-Oxobutanoate (R04770, EC 4.4.1.1). Catalysed by cystathionine gamma-lyase: Strain318_002010.
- L-Selenomethionine <=> Selenomethionyl-tRNA(Met). ATP + L-Selenomethionine + tRNA(Met) <=> AMP + Diphosphate + Selenomethionyl-tRNA(Met) (R04773, EC 6.1.1.10). Catalysed by methionyl-tRNA synthetase: metG (Strain318_000511).
- 2',3'-Cyclic GMP <=> Guanosine 3'-phosphate. 2',3'-Cyclic GMP + H2O <=> Guanosine 3'-phosphate (R05135, EC 3.1.4.16). Catalysed by 2',3'-cyclic-nucleotide 2'-phosphodiesterase / 3'-nucleotidase / 5'-nucleotidase: Strain318_002070.
- Guanosine 3'-phosphate <=> Guanosine. Guanosine 3'-phosphate + H2O <=> Guanosine + Orthophosphate (R02148, EC 3.1.3.6). Catalysed by 5'/3'-nucleotidase: surE; 2',3'-cyclic-nucleotide 2'-phosphodiesterase / 3'-nucleotidase / 5'-nucleotidase: Strain318_002070.
- trans-3-Chloroacrylic acid <=> trans-3-Chloroallyl aldehyde. trans-3-Chloroallyl aldehyde + H2O <=> trans-3-Chloroacrylic acid + 2 H+ (R05237, EC 1.2.1.3). Catalysed by aldehyde dehydrogenase (NAD+): Strain318_001290.
- cis-3-Chloroacrylic acid <=> cis-3-Chloroallyl aldehyde. cis-3-Chloroallyl aldehyde + H2O <=> cis-3-Chloroacrylic acid + 2 H+ (R05238, EC 1.2.1.3). Catalysed by aldehyde dehydrogenase (NAD+): Strain318_001290.
- Chloroacetic acid <=> Chloroacetaldehyde. Chloroacetaldehyde + NAD+ + H2O <=> Chloroacetic acid + NADH + H+ (R05286, EC 1.2.1.3). Catalysed by aldehyde dehydrogenase (NAD+): Strain318_001290.
- cis-2-Chloro-4-carboxymethylenebut-2-en-1,4-olide <=> 2-Chloromaleylacetate. cis-2-Chloro-4-carboxymethylenebut-2-en-1,4-olide + H2O <=> 2-Chloromaleylacetate (R05511, EC 3.1.1.45). Catalysed by carboxymethylenebutenolidase: Strain318_000026.
- 4-Fluoromuconolactone <=> 2-Maleylacetate. 4-Fluoromuconolactone + H2O <=> 2-Maleylacetate + Hydrofluoric acid (R08121, EC 3.1.1.45). Catalysed by carboxymethylenebutenolidase: Strain318_000026.
- Chlorophyll b <=> Chlorophyllide b. Chlorophyllide b + Phytyl diphosphate <=> Chlorophyll b + Diphosphate (R09067, EC 2.5.1.62). Catalysed by chlorophyll/bacteriochlorophyll a synthase: chlG.
- (S)-2-Aminobutanoate <=> 2-Oxobutanoate. (S)-2-Aminobutanoate + 2-Oxoglutarate <=> 2-Oxobutanoate + L-Glutamate (R10991, EC 2.6.1.42). Catalysed by branched-chain amino acid aminotransferase: Strain318_002491.
- Acyl-[acyl-carrier protein] <=> Acyl phosphate. Acyl-[acyl-carrier protein] + Orthophosphate <=> Acyl phosphate + Acyl-carrier protein (R12240, EC 2.3.1.274). Catalysed by phosphate acyltransferase: plsX (Strain318_001486).
- Acyl-[acyl-carrier protein] + Malonyl-[acyl-carrier protein] <=> 3-Oxoacyl-[acyl-carrier protein] + CO2 + Acyl-carrier protein (R02768, EC 2.3.1.179). Catalysed by 3-oxoacyl-[acyl-carrier-protein] synthase II: fabF.

## Other genes on the map
- atpB (Strain318_002315): F-type H+-transporting ATPase subunit a [K02108]
- atpF (Strain318_002313): F-type H+-transporting ATPase subunit b [K02109]
- atpE (Strain318_002314): F-type H+-transporting ATPase subunit c [K02110]
- atpA (Strain318_000498): F-type H+/Na+-transporting ATPase subunit alpha [K02111; EC 7.1.2.2, 7.2.2.1]
- atpD (Strain318_000500): F-type H+/Na+-transporting ATPase subunit beta [K02112; EC 7.1.2.2, 7.2.2.1]
- Strain318_000501: hypothetical protein [K02114]
- atpG (Strain318_000499): F-type H+-transporting ATPase subunit gamma [K02115]
- Strain318_000290: cytochrome c oxidase subunit 3 [K02276; EC 7.1.1.9]
- Strain318_001270: penicillin-binding transpeptidase domain-containing protein [K03587; EC 3.4.16.4]
- mtgA (Strain318_000693): peptidoglycan glycosyltransferase [K03814; EC 2.4.99.28]
- Strain318_000439: PBP1A family penicillin-binding protein [K05366; EC 2.4.99.28, 3.4.16.4]
- mrdA (Strain318_001637): penicillin-binding protein 2 [K05515; EC 3.4.16.4]

## Modules complete in this genome
- Lysine biosynthesis, DAP aminotransferase pathway, aspartate => lysine (M00527)
- Shikimate pathway, phosphoenolpyruvate + erythrose-4P => chorismate (M00022)
- Tryptophan biosynthesis, chorismate => tryptophan (M00023)
- Histidine biosynthesis, PRPP => histidine (M00026)
- Ornithine biosynthesis, glutamate => ornithine (M00028)
- De novo purine biosynthesis, PRPP + glutamine => IMP (M00048)
- Adenine ribonucleotide biosynthesis, IMP => ADP,ATP (M00049)
- Guanine ribonucleotide biosynthesis, IMP => GDP,GTP (M00050)
- Pyrimidine ribonucleotide biosynthesis, UMP => UDP/UTP,CDP/CTP (M00052)
- beta-Oxidation, acyl-CoA synthesis (M00086)
- CMP-KDO biosynthesis, ribulose-5P => CMP-KDO (M00063)
- Cysteine biosynthesis, homocysteine + serine => cysteine (M00338)
- Histidine degradation, histidine => N-formiminoglutamate => glutamate (M00045)
- NADH:quinone oxidoreductase, prokaryotes (M00144)
- Citrate cycle, first carbon oxidation, oxaloacetate => 2-oxoglutarate (M00010)
- Citrate cycle, second carbon oxidation, 2-oxoglutarate => oxaloacetate (M00011)
- Glycolysis, core module involving three-carbon compounds (M00002)
- Pentose phosphate pathway, non-oxidative phase, fructose-6P => ribose-5P (M00007)
- Lysine biosynthesis, succinyl-DAP pathway, aspartate => lysine (M00016)
- Coenzyme A biosynthesis, pantothenate => CoA (M00120)
- Heme biosynthesis, plants and bacteria, glutamate => heme (M00121)
- Cytochrome c oxidase, prokaryotes (M00155)
- Glycine cleavage system (M00621)
- F-type ATPase, prokaryotes and chloroplasts (M00157)
- Fatty acid biosynthesis, elongation (M00083)
- beta-Oxidation (M00087)
- Phosphatidylethanolamine (PE) biosynthesis, PA => PS => PE (M00093)
- CAM (Crassulacean acid metabolism), light (M00169)
- Arginine biosynthesis, ornithine => arginine (M00844)
- dTDP-L-Rha biosynthesis, Glc-1P => dTDP-L-Rha (M00793)
- Lipoic acid biosynthesis, plants and bacteria, octanoyl-ACP => dihydrolipoyl-E2/H (M00881)
- Pyrimidine deoxyribonucleotide biosynthesis, UDP => dTTP (M00938)
- PreQ1 biosynthesis, GTP => 7-Aminomethyl-7-deazaguanine (M00988)
- GDP-Man biosynthesis, Fru-6P => GDP-Man (M01000)
- GDP-D-Rha biosynthesis, GDP-Man => GDP-D-Rha (M01018)
